streptorubin B biosynthesis in an organism or community that the file does not name
Subsystem of filtered-Reactions.tbl (DriesClose/Validation-PaRMMoSaHN), a genome-scale metabolic model of an organism or community that the file does not name. It holds 34 reactions and 4 genes.

reaction | equation | compartment | EC | gene rule | PMID
Butyryl-[acyl-carrier protein]:malonyl-CoA C-acyltransferase(decarboxylating, oxoacyl- and enoyl-reducing) | H+ + NADH + But-2-enoyl-[acyl-carrier protein] -> NAD + Butyryl-ACP | cytosol | 2.3.1.86 | OCPOBL_03320 or OCPOBL_08960 | -
butyryl-[acyl-carrier protein]:malonyl-[acyl-carrier-protein] C-acyltransferase (decarboxylating) | H+ + Butyryl-ACP + Malonyl-acyl-carrierprotein- -> CO2 + 3-Oxohexanoyl-[acp] + ACP | cytosol | 2.3.1.179, 2.3.1.41 | OCPOBL_03320 or OCPOBL_03330 or OCPOBL_08960 or OCPOBL_12785 | -
acetyl-CoA:[acyl-carrier-protein] S-acetyltransferase | Acetyl-CoA + ACP <-> CoA + Acetyl-ACP | cytosol | 2.3.1.180 | OCPOBL_03320 or OCPOBL_08960 or OCPOBL_12785 | -
Acyl-[acyl-carrier-protein]:malonyl-[acyl-carrier-protein] C-acyltransferase (decarboxylating) | H+ + Malonyl-acyl-carrierprotein- + Acetyl-ACP -> CO2 + Acetoacetyl-ACP + ACP | cytosol | 2.3.1.179, 2.3.1.41 | OCPOBL_03320 or OCPOBL_03330 or OCPOBL_08960 or OCPOBL_12785 | -
Tetradecanoyl-[acyl-carrier protein]:malonyl-CoA C-acyltransferase(decarboxylating, oxoacyl- and enoyl-reducing) | H+ + NADH + (2E)-Tetradecenoyl-[acp] -> NAD + Myristoyl-ACP | cytosol | 2.3.1.86 | OCPOBL_03320 or OCPOBL_08960 | -
Tetradecanoyl-[acyl-carrier protein]:malonyl-[acyl-carrier-protein] C-acyltransferase (decarboxylating) | H+ + Myristoyl-ACP + Malonyl-acyl-carrierprotein- -> CO2 + 3-oxohexadecanoyl-acp + ACP | cytosol | 2.3.1.179, 2.3.1.41 | OCPOBL_03320 or OCPOBL_03330 or OCPOBL_08960 or OCPOBL_12785 | -
Dodecanoyl-[acyl-carrier protein]:malonyl-CoA C-acyltransferase(decarboxylating, oxoacyl- and enoyl-reducing) | H+ + NADH + (2E)-Dodecenoyl-[acp] -> NAD + Dodecanoyl-ACP | cytosol | 2.3.1.86 | OCPOBL_03320 or OCPOBL_08960 | -
dodecanoyl-[acyl-carrier-protein]:malonyl-[acyl-carrier-protein] C-acyltransferase (decarboxylating) | H+ + Dodecanoyl-ACP + Malonyl-acyl-carrierprotein- -> CO2 + 3-oxotetradecanoyl-acp + ACP | cytosol | 2.3.1.179, 2.3.1.41 | OCPOBL_03320 or OCPOBL_03330 or OCPOBL_08960 or OCPOBL_12785 | -
Octanoyl-[acyl-carrier protein]:malonyl-CoA C-acyltransferase(decarboxylating, oxoacyl- and enoyl-reducing) | H+ + NADH + (2E)-Octenoyl-[acp] -> NAD + Octanoyl-ACP | cytosol | 2.3.1.86 | OCPOBL_03320 or OCPOBL_08960 | -
Octanoyl-[acyl-carrier protein]:malonyl-[acyl-carrier-protein] C-acyltransferase (decarboxylating) | H+ + Octanoyl-ACP + Malonyl-acyl-carrierprotein- -> CO2 + 3-oxodecanoyl-acp + ACP | cytosol | 2.3.1.179, 2.3.1.41 | OCPOBL_03320 or OCPOBL_03330 or OCPOBL_08960 or OCPOBL_12785 | -
Hexanoyl-[acyl-carrier protein]:malonyl-CoA C-acyltransferase(decarboxylating, oxoacyl- and enoyl-reducing) | H+ + NADH + (2E)-Hexenoyl-[acp] -> NAD + Hexanoyl-ACP | cytosol | 2.3.1.86 | OCPOBL_03320 or OCPOBL_08960 | -
hexanoyl-[acyl-carrier protein]:malonyl-[acyl-carrier-protein] C-acyltransferase (decarboxylating) | H+ + Hexanoyl-ACP + Malonyl-acyl-carrierprotein- -> CO2 + 3-oxooctanoyl-acp + ACP | cytosol | 2.3.1.179, 2.3.1.41 | OCPOBL_03320 or OCPOBL_03330 or OCPOBL_08960 or OCPOBL_12785 | -
Decanoyl-[acyl-carrier protein]:malonyl-CoA C-acyltransferase(decarboxylating, oxoacyl- and enoyl-reducing) | H+ + NADH + (2E)-Decenoyl-[acp] -> NAD + Decanoyl-ACP | cytosol | 2.3.1.86 | OCPOBL_03320 or OCPOBL_08960 | -
Decanoyl-[acyl-carrier protein]:malonyl-[acyl-carrier-protein] C-acyltransferase (decarboxylating) | H+ + Decanoyl-ACP + Malonyl-acyl-carrierprotein- -> CO2 + 3-oxododecanoyl-acp + ACP | cytosol | 2.3.1.179, 2.3.1.41 | OCPOBL_03320 or OCPOBL_03330 or OCPOBL_08960 or OCPOBL_12785 | -
Hexadecanoyl-[acyl-carrier protein]:malonyl-CoA C-acyltransferase(decarboxylating, oxoacyl- and enoyl-reducing) | H+ + NADH + (2E)-Hexadecenoyl-[acp] -> NAD + hexadecanoyl-acp | cytosol | 2.3.1.86 | OCPOBL_03320 or OCPOBL_08960 | -
acyl-[acyl-carrier-protein]:NAD+ oxidoreductase | H+ + NADH + trans-2,3-Dehydroacyl-[acyl-carrier protein] -> NAD + Acyl-[acyl-carrier protein] | cytosol | 1.3.1.9 | - | -
rxn07579 | H+ + NADH + (2E)-Octadecenoyl-[acp] -> NAD + Stearoyl-[acyl-carrier protein] | cytosol | 1.3.1.9 | - | -
3-oxoacyl-[acyl-carrier-protein] synthase (n-C12:1) | H+ + Malonyl-acyl-carrierprotein- + cis-dec-3-enoyl-[acyl-carrier protein] -> CO2 + ACP + 3-oxo-cis-dodec-5-enoyl-[acyl-carrier protein] | cytosol | 2.3.1.179, 2.3.1.41 | OCPOBL_03330 | -
enoyl-[acyl-carrier-protein] reductase (NADH) (n-C12:1) | H+ + NADH + trans-3-cis-5-dodecenoyl-[acyl-carrier protein] <-> NAD + cis-dodec-5-enoyl-[acyl-carrier protein] | cytosol | 1.3.1.9 | - | -
3-oxoacyl-[acyl-carrier-protein] synthase (n-C14:1) | H+ + Malonyl-acyl-carrierprotein- + cis-dodec-5-enoyl-[acyl-carrier protein] -> CO2 + ACP + 3-oxo-cis-myristol-7-eoyl-[acyl-carrier protein] | cytosol | 2.3.1.179, 2.3.1.41 | OCPOBL_03330 | -
enoyl-[acyl-carrier-protein] reductase (NADH) (n-C14:1) | H+ + NADH + trans-3-cis-7-myristoleoyl-[acyl-carrier protein] <-> NAD + Tetradecenoyl-ACP | cytosol | 1.3.1.9 | - | -
3-oxoacyl-[acyl-carrier-protein] synthase (n-C16:1) | H+ + Malonyl-acyl-carrierprotein- + Tetradecenoyl-ACP -> CO2 + ACP + 3-oxo-cis-palm-9-eoyl-[acyl-carrier protein] | cytosol | 2.3.1.179, 2.3.1.41 | OCPOBL_03330 | -
trans hexadecenoyl-[acp] reductase | H+ + NADH + (2E)-Hexadecenoyl-[acp] -> NAD + Palmitoyl-ACP | cytosol | 1.3.1.9 | - | -
3-oxoacyl-[acyl-carrier-protein] synthase (n-C18:0) | H+ + Malonyl-acyl-carrierprotein- + Palmitoyl-ACP -> CO2 + ACP + 3-Oxooctadecanoyl-[acyl-carrier protein] | cytosol | 2.3.1.179, 2.3.1.41 | OCPOBL_03330 | -
enoyl-[acyl-carrier-protein] reductase (NADH) (n-C16:1) | H+ + NADH + trans-3-cis-9-palmitoleoyl-[acyl-carrier protein] <-> NAD + Hexadecenoyl-ACP | cytosol | 1.3.1.9 | - | -
3-oxoacyl-[acyl-carrier-protein] synthase (n-C18:1) | H+ + Malonyl-acyl-carrierprotein- + Hexadecenoyl-ACP -> CO2 + ACP + 3-oxo-cis-vacc-11-enoyl-[acyl-carrier protein] | cytosol | 2.3.1.179, 2.3.1.41 | OCPOBL_03330 | -
enoyl-[acyl-carrier-protein] reductase (NADH) (n-C18:1) | H+ + NADH + trans-3-cis-11-vacceoyl-[acyl-carrier protein] <-> NAD + Octadecenoyl-ACP | cytosol | 1.3.1.9 | - | -
beta-ketoacyl-ACP synthase (2) | H+ + Acetyl-CoA + Malonyl-acyl-carrierprotein- -> CO2 + CoA + Acetoacetyl-ACP | cytosol | 2.3.1.180 | OCPOBL_12785 | -
b-ketoacyl synthetase (Iso-C14:0) | 12 H+ + 8 NADPH + 4 Malonyl-acyl-carrierprotein- + Iso-C6:0 ACP -> 4 CO2 + 4 H2O + 8 NADP + 4 ACP + Iso-C14:0 ACP | cytosol | 2.3.1.179, 2.3.1.41 | OCPOBL_03330 | -
b-ketoacyl synthetase (Iso-C15:0) | 12 H+ + 8 NADPH + 4 Malonyl-acyl-carrierprotein- + Iso-C7:0 ACP -> 4 CO2 + 4 H2O + 8 NADP + 4 ACP + iso-C15:0 ACP | cytosol | 2.3.1.179, 2.3.1.41 | OCPOBL_03330 | -
b-ketoacyl synthetase (C15:0) | 15 H+ + 10 NADPH + 5 Malonyl-acyl-carrierprotein- + Fatty Acid (n-C5:0 ACP) -> 5 CO2 + 5 H2O + 10 NADP + 5 ACP + pentadecanoyl-ACP (n-C15:0ACP) | cytosol | 2.3.1.179, 2.3.1.41 | OCPOBL_03330 | -
b-ketoacyl synthetase (Iso-C16:0) | 15 H+ + 10 NADPH + 5 Malonyl-acyl-carrierprotein- + Iso-C6:0 ACP -> 5 CO2 + 5 H2O + 10 NADP + 5 ACP + Iso-C16:0 ACP | cytosol | 2.3.1.179, 2.3.1.41 | OCPOBL_03330 | -
b-ketoacyl synthetase (C17:0) | 18 H+ + 12 NADPH + 6 Malonyl-acyl-carrierprotein- + Fatty Acid (n-C5:0 ACP) -> 6 CO2 + 6 H2O + 12 NADP + 6 ACP + heptadecanoyl-ACP (n-C17:0ACP) | cytosol | 2.3.1.179, 2.3.1.41 | OCPOBL_03330 | -
MALONYL-ACPDECARBOX-RXN | H+ + Malonyl-acyl-carrierprotein- -> CO2 + Acetyl-ACP | cytosol | 2.3.1.179, 2.3.1.41 | OCPOBL_03330 | -

Genes: OCPOBL_03320, OCPOBL_08960, OCPOBL_03330, OCPOBL_12785